Pathway: Quorum sensing - Acinetobacter baumannii AbH12O-A2
KEGG pathway abk02024
Organism: Acinetobacter baumannii AbH12O-A2 (Prokaryotes > Bacteria > other Gammaproteobacteria > Acinetobacter)
Derived from the reference map by orthology, which does not show that the pathway is active here.
Class: Cellular Processes > Cellular community - prokaryotes

Interactions and regulation (reference wiring, genes placed by orthology):
* LX00_14750 [qseC] activates LX00_14755 [qseB] and LX00_11560 [kdpE] by phosphorylation.
* LX00_05695 [crp]/LX00_07520 [crp] induces expression of LX00_00890 [zur].

Genes:
* LX00_11440: homocysteine methyltransferase [K03666]
* LX00_01455: anthranilate synthase [K01657; EC 4.1.3.27]
* LX00_12990: anthranilate synthase subunit II [K01658; EC 4.1.3.27]
* LX00_00715: N-acylhomoserine lactone synthase [K13061; EC 2.3.1.184]
* LX00_08405: phospho-2-dehydro-3-deoxyheptonate aldolase [K01626; EC 2.5.1.54]
* LX00_10210: phospho-2-dehydro-3-deoxyheptonate aldolase [K01626; EC 2.5.1.54]
* LX00_14750: histidine kinase [K07645; EC 2.7.13.3]
* LX00_14755: transcriptional regulator [K07666]
* LX00_11560: transcriptional regulator [K07667]
* LX00_01140: long-chain fatty acid--CoA ligase [K01897; EC 6.2.1.3]
* LX00_05695: transcriptional regulator [K10914]
* LX00_07520: cyclic nucleotide-binding protein [K10914]
* LX00_00890: Fur family transcriptional regulator [K09823]
* LX00_16690: GTP cyclohydrolase [K01497; EC 3.5.4.25]
* LX00_01210: 5-amino-6-(5-phosphoribosylamino)uracil reductase [K11752; EC 3.5.4.26, 1.1.1.193]
* LX00_02055: hypothetical protein [K09936]
* LX00_14685: adenine deaminase [K18139]
* LX00_08125: heme-binding protein [K02035]
* LX00_08135: peptide ABC transporter permease [K02033]
* LX00_08140: peptide ABC transporter permease [K02034]
* LX00_08145: ABC transporter ATP-binding protein [K02031]
* LX00_00095: membrane protein insertase [K03217]
* LX00_01495: preprotein translocase subunit SecE [K03073]
* LX00_01745: preprotein translocase subunit SecG [K03075]
* secY (LX00_16445): preprotein translocase subunit SecY [K03076]
* LX00_15905: preprotein translocase subunit YajC [K03210]
* secA (LX00_15625): preprotein translocase subunit SecA [K03070; EC 7.4.2.8]
* LX00_10350: cell division protein FtsY [K03110]
* LX00_02630: preprotein translocase subunit SecB [K03071]
* LX00_03690: RNA-binding protein [K03106; EC 3.6.5.4]
* LX00_00410: phospholipase C [K01114; EC 3.1.4.3]
* LX00_11130: phospholipase C [K01114; EC 3.1.4.3]
